Drug metabolism in Mus musculus (part 8 of 8)
Subsystem of Mus musculus (SchroederLabWSU/ecMMU1868-TPS), a genome-scale metabolic model of Mus musculus. It holds 1421 reactions and 65 genes.

- H+ + ibuprofen-S + NADPH + Oxygen => 2-hydroxy-S-ibuprofen + H2O + NADP+ in the endoplasmic_reticulum. Oxidation of S-ibuprofen to 2-hydroxy-ibuprofen in heaptocytes, encoded by Cyp2c65.
- H+ + ibuprofen-S + NADPH + Oxygen => 2-hydroxy-S-ibuprofen + H2O + NADP+ in the endoplasmic_reticulum. Oxidation of S-ibuprofen to 2-hydroxy-ibuprofen in heaptocytes, encoded by Cyp2c38.
- H+ + ibuprofen-S + NADPH + Oxygen => 2-hydroxy-S-ibuprofen + H2O + NADP+ in the endoplasmic_reticulum. Oxidation of S-ibuprofen to 2-hydroxy-ibuprofen in heaptocytes, encoded by Cyp2c29.
- H+ + ibuprofen-S + NADPH + Oxygen => 2-hydroxy-S-ibuprofen + H2O + NADP+ in the endoplasmic_reticulum. Oxidation of S-ibuprofen to 2-hydroxy-ibuprofen in heaptocytes, encoded by Cyp2c39.
- H+ + ibuprofen-S + NADPH + Oxygen => 2-hydroxy-S-ibuprofen + H2O + NADP+ in the endoplasmic_reticulum. Oxidation of S-ibuprofen to 2-hydroxy-ibuprofen in heaptocytes, encoded by Cyp3a25.
- H+ + ibuprofen-S + NADPH + Oxygen => 2-hydroxy-S-ibuprofen + H2O + NADP+ in the endoplasmic_reticulum. Oxidation of S-ibuprofen to 2-hydroxy-ibuprofen in heaptocytes, encoded by Cyp3a13.
- H+ + ibuprofen-S + NADPH + Oxygen => 2-hydroxy-S-ibuprofen + H2O + NADP+ in the endoplasmic_reticulum. Oxidation of S-ibuprofen to 2-hydroxy-ibuprofen in heaptocytes, encoded by Cyp3a16.
- H+ + ibuprofen-S + NADPH + Oxygen => 2-hydroxy-S-ibuprofen + H2O + NADP+ in the endoplasmic_reticulum. Oxidation of S-ibuprofen to 2-hydroxy-ibuprofen in heaptocytes, encoded by Cyp3a44.
- H+ + ibuprofen-S + NADPH + Oxygen => 3-hydroxy S-ibuprofen + H2O + NADP+ in the endoplasmic_reticulum. Oxidation of S-ibuprofen to 3-hydroxy-ibuprofen in heaptocytes, encoded by Cyp2c66.
- H+ + ibuprofen-S + NADPH + Oxygen => 3-hydroxy S-ibuprofen + H2O + NADP+ in the endoplasmic_reticulum. Oxidation of S-ibuprofen to 3-hydroxy-ibuprofen in heaptocytes, encoded by Cyp3a11.
- H+ + ibuprofen-S + NADPH + Oxygen => 3-hydroxy S-ibuprofen + H2O + NADP+ in the endoplasmic_reticulum. Oxidation of S-ibuprofen to 3-hydroxy-ibuprofen in heaptocytes, encoded by Cyp3a59.
- H+ + ibuprofen-S + NADPH + Oxygen => 3-hydroxy S-ibuprofen + H2O + NADP+ in the endoplasmic_reticulum. Oxidation of S-ibuprofen to 3-hydroxy-ibuprofen in heaptocytes, encoded by Cyp3a57.
- H+ + ibuprofen-S + NADPH + Oxygen => 3-hydroxy S-ibuprofen + H2O + NADP+ in the endoplasmic_reticulum. Oxidation of S-ibuprofen to 3-hydroxy-ibuprofen in heaptocytes, encoded by Cyp3a41b.
- H+ + ibuprofen-S + NADPH + Oxygen => 3-hydroxy S-ibuprofen + H2O + NADP+ in the endoplasmic_reticulum. Oxidation of S-ibuprofen to 3-hydroxy-ibuprofen in heaptocytes, encoded by Cyp2c65.
- H+ + ibuprofen-S + NADPH + Oxygen => 3-hydroxy S-ibuprofen + H2O + NADP+ in the endoplasmic_reticulum. Oxidation of S-ibuprofen to 3-hydroxy-ibuprofen in heaptocytes, encoded by Cyp2c38.
- H+ + ibuprofen-S + NADPH + Oxygen => 3-hydroxy S-ibuprofen + H2O + NADP+ in the endoplasmic_reticulum. Oxidation of S-ibuprofen to 3-hydroxy-ibuprofen in heaptocytes, encoded by Cyp2c29.
- H+ + ibuprofen-S + NADPH + Oxygen => 3-hydroxy S-ibuprofen + H2O + NADP+ in the endoplasmic_reticulum. Oxidation of S-ibuprofen to 3-hydroxy-ibuprofen in heaptocytes, encoded by Cyp2c39.
- H+ + ibuprofen-S + NADPH + Oxygen => 3-hydroxy S-ibuprofen + H2O + NADP+ in the endoplasmic_reticulum. Oxidation of S-ibuprofen to 3-hydroxy-ibuprofen in heaptocytes, encoded by Cyp3a25.
- H+ + ibuprofen-S + NADPH + Oxygen => 3-hydroxy S-ibuprofen + H2O + NADP+ in the endoplasmic_reticulum. Oxidation of S-ibuprofen to 3-hydroxy-ibuprofen in heaptocytes, encoded by Cyp3a13.
- H+ + ibuprofen-S + NADPH + Oxygen => 3-hydroxy S-ibuprofen + H2O + NADP+ in the endoplasmic_reticulum. Oxidation of S-ibuprofen to 3-hydroxy-ibuprofen in heaptocytes, encoded by Cyp3a16.
- H+ + ibuprofen-S + NADPH + Oxygen => 3-hydroxy S-ibuprofen + H2O + NADP+ in the endoplasmic_reticulum. Oxidation of S-ibuprofen to 3-hydroxy-ibuprofen in heaptocytes, encoded by Cyp3a44.
- ibuprofen-S [endoplasmic_reticulum] => ibuprofen-S [cytoplasm]. IBUP Sitr (reversible), no gene assigned.
- ATP [cytoplasm] + H2O [cytoplasm] + ibuprofen-S [cytoplasm] => ADP [cytoplasm] + H+ [cytoplasm] + ibuprofen-S [extracellular] + Orthophosphate [cytoplasm]. Biliary excretion of ibuprofen from hepatocytes, no gene assigned.
- ibuprofen-S [extracellular] + Urate [cytoplasm] => ibuprofen-S [cytoplasm] + Urate [extracellular]. Uptake of ibuprofen-S into hepatocytes, no gene assigned.
- ibuprofen-S [cytoplasm] + Urate [extracellular] => ibuprofen-S [extracellular] + Urate [cytoplasm]. Uptake of ibuprofen-S into hepatocytes (reversible), no gene assigned.
- ibuprofen-S [extracellular] => ibuprofen-S [cytoplasm]. Passive diffusion of ibuprofen S, no gene assigned.
- ibuprofen-S [cytoplasm] => ibuprofen-S [extracellular]. Passive diffusion of ibuprofen S (reversible), no gene assigned.
- ibuprofen-R [extracellular] + Urate [cytoplasm] => ibuprofen-R [cytoplasm] + Urate [extracellular]. Uptake of ibuprofen-R into hepatocytes, no gene assigned.
- ibuprofen-R [cytoplasm] => ibuprofen-R [endoplasmic_reticulum]. IBUP Ritr, no gene assigned.
- H+ + ibuprofen-R + NADPH + Oxygen => 2-hydroxy-R-ibuprofen + H2O + NADP+ in the endoplasmic_reticulum. Oxidation of R-ibuprofen to 2-hydroxy-ibuprofen in heaptocytes, encoded by Cyp2c66.
- H+ + ibuprofen-R + NADPH + Oxygen => 2-hydroxy-R-ibuprofen + H2O + NADP+ in the endoplasmic_reticulum. Oxidation of R-ibuprofen to 2-hydroxy-ibuprofen in heaptocytes, encoded by Cyp3a11.
- H+ + ibuprofen-R + NADPH + Oxygen => 2-hydroxy-R-ibuprofen + H2O + NADP+ in the endoplasmic_reticulum. Oxidation of R-ibuprofen to 2-hydroxy-ibuprofen in heaptocytes, encoded by Cyp3a59.
- H+ + ibuprofen-R + NADPH + Oxygen => 2-hydroxy-R-ibuprofen + H2O + NADP+ in the endoplasmic_reticulum. Oxidation of R-ibuprofen to 2-hydroxy-ibuprofen in heaptocytes, encoded by Cyp3a57.
- H+ + ibuprofen-R + NADPH + Oxygen => 2-hydroxy-R-ibuprofen + H2O + NADP+ in the endoplasmic_reticulum. Oxidation of R-ibuprofen to 2-hydroxy-ibuprofen in heaptocytes, encoded by Cyp3a41b.
- H+ + ibuprofen-R + NADPH + Oxygen => 2-hydroxy-R-ibuprofen + H2O + NADP+ in the endoplasmic_reticulum. Oxidation of R-ibuprofen to 2-hydroxy-ibuprofen in heaptocytes, encoded by Cyp2c65.
- H+ + ibuprofen-R + NADPH + Oxygen => 2-hydroxy-R-ibuprofen + H2O + NADP+ in the endoplasmic_reticulum. Oxidation of R-ibuprofen to 2-hydroxy-ibuprofen in heaptocytes, encoded by Cyp2c38.
- H+ + ibuprofen-R + NADPH + Oxygen => 2-hydroxy-R-ibuprofen + H2O + NADP+ in the endoplasmic_reticulum. Oxidation of R-ibuprofen to 2-hydroxy-ibuprofen in heaptocytes, encoded by Cyp2c29.
- H+ + ibuprofen-R + NADPH + Oxygen => 2-hydroxy-R-ibuprofen + H2O + NADP+ in the endoplasmic_reticulum. Oxidation of R-ibuprofen to 2-hydroxy-ibuprofen in heaptocytes, encoded by Cyp2c39.
- H+ + ibuprofen-R + NADPH + Oxygen => 2-hydroxy-R-ibuprofen + H2O + NADP+ in the endoplasmic_reticulum. Oxidation of R-ibuprofen to 2-hydroxy-ibuprofen in heaptocytes, encoded by Cyp3a25.
- H+ + ibuprofen-R + NADPH + Oxygen => 2-hydroxy-R-ibuprofen + H2O + NADP+ in the endoplasmic_reticulum. Oxidation of R-ibuprofen to 2-hydroxy-ibuprofen in heaptocytes, encoded by Cyp3a13.
- H+ + ibuprofen-R + NADPH + Oxygen => 2-hydroxy-R-ibuprofen + H2O + NADP+ in the endoplasmic_reticulum. Oxidation of R-ibuprofen to 2-hydroxy-ibuprofen in heaptocytes, encoded by Cyp3a16.
- H+ + ibuprofen-R + NADPH + Oxygen => 2-hydroxy-R-ibuprofen + H2O + NADP+ in the endoplasmic_reticulum. Oxidation of R-ibuprofen to 2-hydroxy-ibuprofen in heaptocytes, encoded by Cyp3a44.
- H+ + ibuprofen-R + NADPH + Oxygen => 3-hydroxy R-ibuprofen + H2O + NADP+ in the endoplasmic_reticulum. Oxidation of R-ibuprofen to 3-hydroxy-ibuprofen in heaptocytes, encoded by Cyp2c66.
- H+ + ibuprofen-R + NADPH + Oxygen => 3-hydroxy R-ibuprofen + H2O + NADP+ in the endoplasmic_reticulum. Oxidation of R-ibuprofen to 3-hydroxy-ibuprofen in heaptocytes, encoded by Cyp3a11.
- H+ + ibuprofen-R + NADPH + Oxygen => 3-hydroxy R-ibuprofen + H2O + NADP+ in the endoplasmic_reticulum. Oxidation of R-ibuprofen to 3-hydroxy-ibuprofen in heaptocytes, encoded by Cyp3a59.
- H+ + ibuprofen-R + NADPH + Oxygen => 3-hydroxy R-ibuprofen + H2O + NADP+ in the endoplasmic_reticulum. Oxidation of R-ibuprofen to 3-hydroxy-ibuprofen in heaptocytes, encoded by Cyp3a57.
- H+ + ibuprofen-R + NADPH + Oxygen => 3-hydroxy R-ibuprofen + H2O + NADP+ in the endoplasmic_reticulum. Oxidation of R-ibuprofen to 3-hydroxy-ibuprofen in heaptocytes, encoded by Cyp3a41b.
- H+ + ibuprofen-R + NADPH + Oxygen => 3-hydroxy R-ibuprofen + H2O + NADP+ in the endoplasmic_reticulum. Oxidation of R-ibuprofen to 3-hydroxy-ibuprofen in heaptocytes, encoded by Cyp2c65.
- H+ + ibuprofen-R + NADPH + Oxygen => 3-hydroxy R-ibuprofen + H2O + NADP+ in the endoplasmic_reticulum. Oxidation of R-ibuprofen to 3-hydroxy-ibuprofen in heaptocytes, encoded by Cyp2c38.
- H+ + ibuprofen-R + NADPH + Oxygen => 3-hydroxy R-ibuprofen + H2O + NADP+ in the endoplasmic_reticulum. Oxidation of R-ibuprofen to 3-hydroxy-ibuprofen in heaptocytes, encoded by Cyp2c29.
- H+ + ibuprofen-R + NADPH + Oxygen => 3-hydroxy R-ibuprofen + H2O + NADP+ in the endoplasmic_reticulum. Oxidation of R-ibuprofen to 3-hydroxy-ibuprofen in heaptocytes, encoded by Cyp2c39.
- H+ + ibuprofen-R + NADPH + Oxygen => 3-hydroxy R-ibuprofen + H2O + NADP+ in the endoplasmic_reticulum. Oxidation of R-ibuprofen to 3-hydroxy-ibuprofen in heaptocytes, encoded by Cyp3a25.
- H+ + ibuprofen-R + NADPH + Oxygen => 3-hydroxy R-ibuprofen + H2O + NADP+ in the endoplasmic_reticulum. Oxidation of R-ibuprofen to 3-hydroxy-ibuprofen in heaptocytes, encoded by Cyp3a13.
- H+ + ibuprofen-R + NADPH + Oxygen => 3-hydroxy R-ibuprofen + H2O + NADP+ in the endoplasmic_reticulum. Oxidation of R-ibuprofen to 3-hydroxy-ibuprofen in heaptocytes, encoded by Cyp3a16.
- H+ + ibuprofen-R + NADPH + Oxygen => 3-hydroxy R-ibuprofen + H2O + NADP+ in the endoplasmic_reticulum. Oxidation of R-ibuprofen to 3-hydroxy-ibuprofen in heaptocytes, encoded by Cyp3a44.
- ibuprofen-R [endoplasmic_reticulum] => ibuprofen-R [cytoplasm]. IBUP Ritr (reversible), no gene assigned.
- ibuprofen-R [cytoplasm] + Urate [extracellular] => ibuprofen-R [extracellular] + Urate [cytoplasm]. Uptake of ibuprofen-R into hepatocytes (reversible), no gene assigned.
- ibuprofen-R [extracellular] => ibuprofen-R [cytoplasm]. Passive diffusion of ibuprofen R, no gene assigned.
- ibuprofen-R [cytoplasm] => ibuprofen-R [extracellular]. Passive diffusion of ibuprofen R (reversible), no gene assigned.
- H2O + ibuprofen-CoA-S form => CoA + H+ + ibuprofen-S in the cytoplasm. Hydrolysis of ibuprofen-CoA in hepatocytes, encoded by Acot4.
- H2O + ibuprofen-CoA-S form => CoA + H+ + ibuprofen-S in the cytoplasm. Hydrolysis of ibuprofen-CoA in hepatocytes, encoded by Acot8.
- H2O + ibuprofen-CoA-S form => CoA + H+ + ibuprofen-S in the cytoplasm. Hydrolysis of ibuprofen-CoA in hepatocytes, encoded by Acot11.
- ibuprofen-CoA-S form + Taurine => CoA + H+ + taurine conjugate of S-ibuprofen in the cytoplasm. Taurine conjugation of S-ibuprofen, no gene assigned.
- taurine conjugate of S-ibuprofen [cytoplasm] => taurine conjugate of S-ibuprofen [extracellular]. Release of taurine conjugate of S-ibuprofen into hepatic vein, no gene assigned.
- taurine conjugate of S-ibuprofen [extracellular] => taurine conjugate of S-ibuprofen [cytoplasm]. Release of taurine conjugate of S-ibuprofen into hepatic vein (reversible), no gene assigned.
- Losartan [endoplasmic_reticulum] => Losartan [cytoplasm]. LSTNitr (reversible), no gene assigned.
- ATP + lovastatin-hydroxyacid form => AMP + lovastatin lactone form + Diphosphate in the cytoplasm. Reconversion of open acid form to lactone form of lovastatin, no gene assigned.
- H2O + lovastatin lactone form => H+ + lovastatin-hydroxyacid form in the cytoplasm. Conversion of pro-durg lovastatin to active hydroxyacid form in hepatocytes, encoded by Pon3.
- lovastatin-hydroxyacid form [cytoplasm] => lovastatin-hydroxyacid form [endoplasmic_reticulum]. LVSTACIDitr, no gene assigned.
- lovastatin-hydroxyacid form [endoplasmic_reticulum] => lovastatin-hydroxyacid form [cytoplasm]. LVSTACIDitr (reversible), no gene assigned.
- ATP [cytoplasm] + H2O [cytoplasm] + lovastatin-hydroxyacid form [cytoplasm] => ADP [cytoplasm] + H+ [cytoplasm] + lovastatin-hydroxyacid form [extracellular] + Orthophosphate [cytoplasm]. Efflux of lovastatin acid by P-gp from the enterocytes into lumen, encoded by Abcb1b.
- H+ + lovastatin-hydroxyacid form + NADPH + Oxygen => 6'-beta-hydroxy-lovastatin-acid form + H2O + NADP+ in the endoplasmic_reticulum. Hydroxylation of lovastatin-hydroxyacid form to 6-beta-hydroxy-lovastatin-acid form, encoded by Cyp3a25.
- H+ + lovastatin-hydroxyacid form + NADPH + Oxygen => 6'-beta-hydroxy-lovastatin-acid form + H2O + NADP+ in the endoplasmic_reticulum. Hydroxylation of lovastatin-hydroxyacid form to 6-beta-hydroxy-lovastatin-acid form, encoded by Cyp2c38.
- H+ + lovastatin-hydroxyacid form + NADPH + Oxygen => 6'-beta-hydroxy-lovastatin-acid form + H2O + NADP+ in the endoplasmic_reticulum. Hydroxylation of lovastatin-hydroxyacid form to 6-beta-hydroxy-lovastatin-acid form, encoded by Cyp2c29.
- H+ + lovastatin-hydroxyacid form + NADPH + Oxygen => 6'-beta-hydroxy-lovastatin-acid form + H2O + NADP+ in the endoplasmic_reticulum. Hydroxylation of lovastatin-hydroxyacid form to 6-beta-hydroxy-lovastatin-acid form, encoded by Cyp2c39.
- H+ + lovastatin-hydroxyacid form + NADPH + Oxygen => 6'-beta-hydroxy-lovastatin-acid form + H2O + NADP+ in the endoplasmic_reticulum. Hydroxylation of lovastatin-hydroxyacid form to 6-beta-hydroxy-lovastatin-acid form, encoded by Cyp3a13.
- H+ + lovastatin-hydroxyacid form + NADPH + Oxygen => 6'-beta-hydroxy-lovastatin-acid form + H2O + NADP+ in the endoplasmic_reticulum. Hydroxylation of lovastatin-hydroxyacid form to 6-beta-hydroxy-lovastatin-acid form, encoded by Cyp3a16.
- H+ + lovastatin-hydroxyacid form + NADPH + Oxygen => 6'-beta-hydroxy-lovastatin-acid form + H2O + NADP+ in the endoplasmic_reticulum. Hydroxylation of lovastatin-hydroxyacid form to 6-beta-hydroxy-lovastatin-acid form, encoded by Cyp3a44.
- H+ + lovastatin-hydroxyacid form + NADPH + Oxygen => 6'-beta-hydroxy-lovastatin-acid form + H2O + NADP+ in the endoplasmic_reticulum. Hydroxylation of lovastatin-hydroxyacid form to 6-beta-hydroxy-lovastatin-acid form, encoded by Cyp3a11.
- H+ + lovastatin-hydroxyacid form + NADPH + Oxygen => 6'-beta-hydroxy-lovastatin-acid form + H2O + NADP+ in the endoplasmic_reticulum. Hydroxylation of lovastatin-hydroxyacid form to 6-beta-hydroxy-lovastatin-acid form, encoded by Cyp3a59.
- H+ + lovastatin-hydroxyacid form + NADPH + Oxygen => 6'-beta-hydroxy-lovastatin-acid form + H2O + NADP+ in the endoplasmic_reticulum. Hydroxylation of lovastatin-hydroxyacid form to 6-beta-hydroxy-lovastatin-acid form, encoded by Cyp3a57.
- H+ + lovastatin-hydroxyacid form + NADPH + Oxygen => 6'-beta-hydroxy-lovastatin-acid form + H2O + NADP+ in the endoplasmic_reticulum. Hydroxylation of lovastatin-hydroxyacid form to 6-beta-hydroxy-lovastatin-acid form, encoded by Cyp3a41b.
- H+ + lovastatin-hydroxyacid form + NADPH + Oxygen => 6'-beta-hydroxy-lovastatin-acid form + H2O + NADP+ in the endoplasmic_reticulum. Hydroxylation of lovastatin-hydroxyacid form to 6-beta-hydroxy-lovastatin-acid form, encoded by Cyp3a41a.
- H+ + lovastatin-hydroxyacid form + NADPH + Oxygen => 6'-exomethylene-lovastatin-acid form + 2 H2O + NADP+ in the endoplasmic_reticulum. Hydroxylation of lovastatin-hydroxyacid form to 6-beta-hydroxy-lovastatin-acid form, encoded by Cyp3a25.
- H+ + lovastatin-hydroxyacid form + NADPH + Oxygen => 6'-exomethylene-lovastatin-acid form + 2 H2O + NADP+ in the endoplasmic_reticulum. Hydroxylation of lovastatin-hydroxyacid form to 6-beta-hydroxy-lovastatin-acid form, encoded by Cyp2c38.
- H+ + lovastatin-hydroxyacid form + NADPH + Oxygen => 6'-exomethylene-lovastatin-acid form + 2 H2O + NADP+ in the endoplasmic_reticulum. Hydroxylation of lovastatin-hydroxyacid form to 6-beta-hydroxy-lovastatin-acid form, encoded by Cyp2c29.
- H+ + lovastatin-hydroxyacid form + NADPH + Oxygen => 6'-exomethylene-lovastatin-acid form + 2 H2O + NADP+ in the endoplasmic_reticulum. Hydroxylation of lovastatin-hydroxyacid form to 6-beta-hydroxy-lovastatin-acid form, encoded by Cyp2c39.
- H+ + lovastatin-hydroxyacid form + NADPH + Oxygen => 6'-exomethylene-lovastatin-acid form + 2 H2O + NADP+ in the endoplasmic_reticulum. Hydroxylation of lovastatin-hydroxyacid form to 6-beta-hydroxy-lovastatin-acid form, encoded by Cyp3a13.
- H+ + lovastatin-hydroxyacid form + NADPH + Oxygen => 6'-exomethylene-lovastatin-acid form + 2 H2O + NADP+ in the endoplasmic_reticulum. Hydroxylation of lovastatin-hydroxyacid form to 6-beta-hydroxy-lovastatin-acid form, encoded by Cyp3a16.
- H+ + lovastatin-hydroxyacid form + NADPH + Oxygen => 6'-exomethylene-lovastatin-acid form + 2 H2O + NADP+ in the endoplasmic_reticulum. Hydroxylation of lovastatin-hydroxyacid form to 6-beta-hydroxy-lovastatin-acid form, encoded by Cyp3a44.
- H+ + lovastatin-hydroxyacid form + NADPH + Oxygen => 6'-exomethylene-lovastatin-acid form + 2 H2O + NADP+ in the endoplasmic_reticulum. Hydroxylation of lovastatin-hydroxyacid form to 6-beta-hydroxy-lovastatin-acid form, encoded by Cyp3a11.
- H+ + lovastatin-hydroxyacid form + NADPH + Oxygen => 6'-exomethylene-lovastatin-acid form + 2 H2O + NADP+ in the endoplasmic_reticulum. Hydroxylation of lovastatin-hydroxyacid form to 6-beta-hydroxy-lovastatin-acid form, encoded by Cyp3a59.
- H+ + lovastatin-hydroxyacid form + NADPH + Oxygen => 6'-exomethylene-lovastatin-acid form + 2 H2O + NADP+ in the endoplasmic_reticulum. Hydroxylation of lovastatin-hydroxyacid form to 6-beta-hydroxy-lovastatin-acid form, encoded by Cyp3a57.
- H+ + lovastatin-hydroxyacid form + NADPH + Oxygen => 6'-exomethylene-lovastatin-acid form + 2 H2O + NADP+ in the endoplasmic_reticulum. Hydroxylation of lovastatin-hydroxyacid form to 6-beta-hydroxy-lovastatin-acid form, encoded by Cyp3a41b.
- H+ + lovastatin-hydroxyacid form + NADPH + Oxygen => 6'-exomethylene-lovastatin-acid form + 2 H2O + NADP+ in the endoplasmic_reticulum. Hydroxylation of lovastatin-hydroxyacid form to 6-beta-hydroxy-lovastatin-acid form, encoded by Cyp3a41a.
- ATP [cytoplasm] + H2O [cytoplasm] + lovastatin lactone form [cytoplasm] => ADP [cytoplasm] + H+ [cytoplasm] + lovastatin lactone form [extracellular] + Orthophosphate [cytoplasm]. Efflux of lovastatin lactone by P-gp from the enterocytes into lumen, encoded by Abcb1b.
- lovastatin lactone form [extracellular] => lovastatin lactone form [cytoplasm]. Uptake of lovastatin by enterocytes, no gene assigned.
- lovastatin lactone form [cytoplasm] => lovastatin lactone form [endoplasmic_reticulum]. LVSTitr, no gene assigned.
- H+ + lovastatin lactone form + NADPH + Oxygen => 3''-hydroxy-lovastatin lactone form + H2O + NADP+ in the endoplasmic_reticulum. Oxidation of lovastatin to 3-hydroxy-lovastatin in hepatocytes, encoded by Cyp3a25.
- H+ + lovastatin lactone form + NADPH + Oxygen => 3''-hydroxy-lovastatin lactone form + H2O + NADP+ in the endoplasmic_reticulum. Oxidation of lovastatin to 3-hydroxy-lovastatin in hepatocytes, encoded by Cyp2c38.
- H+ + lovastatin lactone form + NADPH + Oxygen => 3''-hydroxy-lovastatin lactone form + H2O + NADP+ in the endoplasmic_reticulum. Oxidation of lovastatin to 3-hydroxy-lovastatin in hepatocytes, encoded by Cyp2c29.
- H+ + lovastatin lactone form + NADPH + Oxygen => 3''-hydroxy-lovastatin lactone form + H2O + NADP+ in the endoplasmic_reticulum. Oxidation of lovastatin to 3-hydroxy-lovastatin in hepatocytes, encoded by Cyp2c39.
- H+ + lovastatin lactone form + NADPH + Oxygen => 3''-hydroxy-lovastatin lactone form + H2O + NADP+ in the endoplasmic_reticulum. Oxidation of lovastatin to 3-hydroxy-lovastatin in hepatocytes, encoded by Cyp3a13.
- H+ + lovastatin lactone form + NADPH + Oxygen => 3''-hydroxy-lovastatin lactone form + H2O + NADP+ in the endoplasmic_reticulum. Oxidation of lovastatin to 3-hydroxy-lovastatin in hepatocytes, encoded by Cyp3a16.
- H+ + lovastatin lactone form + NADPH + Oxygen => 3''-hydroxy-lovastatin lactone form + H2O + NADP+ in the endoplasmic_reticulum. Oxidation of lovastatin to 3-hydroxy-lovastatin in hepatocytes, encoded by Cyp3a44.
- H+ + lovastatin lactone form + NADPH + Oxygen => 3''-hydroxy-lovastatin lactone form + H2O + NADP+ in the endoplasmic_reticulum. Oxidation of lovastatin to 3-hydroxy-lovastatin in hepatocytes, encoded by Cyp3a11.
- H+ + lovastatin lactone form + NADPH + Oxygen => 3''-hydroxy-lovastatin lactone form + H2O + NADP+ in the endoplasmic_reticulum. Oxidation of lovastatin to 3-hydroxy-lovastatin in hepatocytes, encoded by Cyp3a59.
- H+ + lovastatin lactone form + NADPH + Oxygen => 3''-hydroxy-lovastatin lactone form + H2O + NADP+ in the endoplasmic_reticulum. Oxidation of lovastatin to 3-hydroxy-lovastatin in hepatocytes, encoded by Cyp3a57.
- H+ + lovastatin lactone form + NADPH + Oxygen => 3''-hydroxy-lovastatin lactone form + H2O + NADP+ in the endoplasmic_reticulum. Oxidation of lovastatin to 3-hydroxy-lovastatin in hepatocytes, encoded by Cyp3a41b.
- H+ + lovastatin lactone form + NADPH + Oxygen => 3''-hydroxy-lovastatin lactone form + H2O + NADP+ in the endoplasmic_reticulum. Oxidation of lovastatin to 3-hydroxy-lovastatin in hepatocytes, encoded by Cyp3a41a.
- H+ + lovastatin lactone form + NADPH + Oxygen => 6'-beta-hydroxy-lovastatin lactone form + H2O + NADP+ in the endoplasmic_reticulum. Oxidation of lovastatin to 6-beta-hydroxy-lovastatin in hepatocytes, encoded by Cyp3a25.
- H+ + lovastatin lactone form + NADPH + Oxygen => 6'-beta-hydroxy-lovastatin lactone form + H2O + NADP+ in the endoplasmic_reticulum. Oxidation of lovastatin to 6-beta-hydroxy-lovastatin in hepatocytes, encoded by Cyp2c38.
- H+ + lovastatin lactone form + NADPH + Oxygen => 6'-beta-hydroxy-lovastatin lactone form + H2O + NADP+ in the endoplasmic_reticulum. Oxidation of lovastatin to 6-beta-hydroxy-lovastatin in hepatocytes, encoded by Cyp2c29.
- H+ + lovastatin lactone form + NADPH + Oxygen => 6'-beta-hydroxy-lovastatin lactone form + H2O + NADP+ in the endoplasmic_reticulum. Oxidation of lovastatin to 6-beta-hydroxy-lovastatin in hepatocytes, encoded by Cyp2c39.
- H+ + lovastatin lactone form + NADPH + Oxygen => 6'-beta-hydroxy-lovastatin lactone form + H2O + NADP+ in the endoplasmic_reticulum. Oxidation of lovastatin to 6-beta-hydroxy-lovastatin in hepatocytes, encoded by Cyp3a13.
- H+ + lovastatin lactone form + NADPH + Oxygen => 6'-beta-hydroxy-lovastatin lactone form + H2O + NADP+ in the endoplasmic_reticulum. Oxidation of lovastatin to 6-beta-hydroxy-lovastatin in hepatocytes, encoded by Cyp3a16.
- H+ + lovastatin lactone form + NADPH + Oxygen => 6'-beta-hydroxy-lovastatin lactone form + H2O + NADP+ in the endoplasmic_reticulum. Oxidation of lovastatin to 6-beta-hydroxy-lovastatin in hepatocytes, encoded by Cyp3a44.
- H+ + lovastatin lactone form + NADPH + Oxygen => 6'-beta-hydroxy-lovastatin lactone form + H2O + NADP+ in the endoplasmic_reticulum. Oxidation of lovastatin to 6-beta-hydroxy-lovastatin in hepatocytes, encoded by Cyp3a11.
- H+ + lovastatin lactone form + NADPH + Oxygen => 6'-beta-hydroxy-lovastatin lactone form + H2O + NADP+ in the endoplasmic_reticulum. Oxidation of lovastatin to 6-beta-hydroxy-lovastatin in hepatocytes, encoded by Cyp3a59.
- H+ + lovastatin lactone form + NADPH + Oxygen => 6'-beta-hydroxy-lovastatin lactone form + H2O + NADP+ in the endoplasmic_reticulum. Oxidation of lovastatin to 6-beta-hydroxy-lovastatin in hepatocytes, encoded by Cyp3a57.
- H+ + lovastatin lactone form + NADPH + Oxygen => 6'-beta-hydroxy-lovastatin lactone form + H2O + NADP+ in the endoplasmic_reticulum. Oxidation of lovastatin to 6-beta-hydroxy-lovastatin in hepatocytes, encoded by Cyp3a41b.
- H+ + lovastatin lactone form + NADPH + Oxygen => 6'-beta-hydroxy-lovastatin lactone form + H2O + NADP+ in the endoplasmic_reticulum. Oxidation of lovastatin to 6-beta-hydroxy-lovastatin in hepatocytes, encoded by Cyp3a41a.
- H+ + lovastatin lactone form + NADPH + Oxygen => 6'-exomethylene-lovastatin lactone form + 2 H2O + NADP+ in the endoplasmic_reticulum. Oxidation of lovastatin to 6-exomethylene-lovastatin in hepatocytes, encoded by Cyp3a25.
- H+ + lovastatin lactone form + NADPH + Oxygen => 6'-exomethylene-lovastatin lactone form + 2 H2O + NADP+ in the endoplasmic_reticulum. Oxidation of lovastatin to 6-exomethylene-lovastatin in hepatocytes, encoded by Cyp2c38.
- H+ + lovastatin lactone form + NADPH + Oxygen => 6'-exomethylene-lovastatin lactone form + 2 H2O + NADP+ in the endoplasmic_reticulum. Oxidation of lovastatin to 6-exomethylene-lovastatin in hepatocytes, encoded by Cyp2c29.
- H+ + lovastatin lactone form + NADPH + Oxygen => 6'-exomethylene-lovastatin lactone form + 2 H2O + NADP+ in the endoplasmic_reticulum. Oxidation of lovastatin to 6-exomethylene-lovastatin in hepatocytes, encoded by Cyp2c39.
- H+ + lovastatin lactone form + NADPH + Oxygen => 6'-exomethylene-lovastatin lactone form + 2 H2O + NADP+ in the endoplasmic_reticulum. Oxidation of lovastatin to 6-exomethylene-lovastatin in hepatocytes, encoded by Cyp3a13.
- H+ + lovastatin lactone form + NADPH + Oxygen => 6'-exomethylene-lovastatin lactone form + 2 H2O + NADP+ in the endoplasmic_reticulum. Oxidation of lovastatin to 6-exomethylene-lovastatin in hepatocytes, encoded by Cyp3a16.
- H+ + lovastatin lactone form + NADPH + Oxygen => 6'-exomethylene-lovastatin lactone form + 2 H2O + NADP+ in the endoplasmic_reticulum. Oxidation of lovastatin to 6-exomethylene-lovastatin in hepatocytes, encoded by Cyp3a44.
- H+ + lovastatin lactone form + NADPH + Oxygen => 6'-exomethylene-lovastatin lactone form + 2 H2O + NADP+ in the endoplasmic_reticulum. Oxidation of lovastatin to 6-exomethylene-lovastatin in hepatocytes, encoded by Cyp3a11.
- H+ + lovastatin lactone form + NADPH + Oxygen => 6'-exomethylene-lovastatin lactone form + 2 H2O + NADP+ in the endoplasmic_reticulum. Oxidation of lovastatin to 6-exomethylene-lovastatin in hepatocytes, encoded by Cyp3a59.
- H+ + lovastatin lactone form + NADPH + Oxygen => 6'-exomethylene-lovastatin lactone form + 2 H2O + NADP+ in the endoplasmic_reticulum. Oxidation of lovastatin to 6-exomethylene-lovastatin in hepatocytes, encoded by Cyp3a57.
- H+ + lovastatin lactone form + NADPH + Oxygen => 6'-exomethylene-lovastatin lactone form + 2 H2O + NADP+ in the endoplasmic_reticulum. Oxidation of lovastatin to 6-exomethylene-lovastatin in hepatocytes, encoded by Cyp3a41b.
- H+ + lovastatin lactone form + NADPH + Oxygen => 6'-exomethylene-lovastatin lactone form + 2 H2O + NADP+ in the endoplasmic_reticulum. Oxidation of lovastatin to 6-exomethylene-lovastatin in hepatocytes, encoded by Cyp3a41a.
- lovastatin lactone form [endoplasmic_reticulum] => lovastatin lactone form [cytoplasm]. LVSTitr (reversible), no gene assigned.
- lovastatin lactone form [cytoplasm] => lovastatin lactone form [extracellular]. Uptake of lovastatin by enterocytes (reversible), no gene assigned.
- Midazolam + Uridine-5'-Diphosphate-Glucuronate => Midazolam-glucuronide + Uridine Diphosphate in the endoplasmic_reticulum. MDZGLChr, no gene assigned.
- Midazolam-glucuronide [endoplasmic_reticulum] => Midazolam-glucuronide [cytoplasm]. MDZGLCitr, no gene assigned.
- Midazolam-glucuronide [cytoplasm] => Midazolam-glucuronide [endoplasmic_reticulum]. MDZGLCitr (reversible), no gene assigned.
- Midazolam-glucuronide [cytoplasm] => Midazolam-glucuronide [extracellular]. Efflux of midazolam-glucuronide into hepatic vein, no gene assigned.
- Midazolam-glucuronide [extracellular] => Midazolam-glucuronide [cytoplasm]. Efflux of midazolam-glucuronide into hepatic vein (reversible), no gene assigned.
- Midazolam [cytoplasm] => Midazolam [endoplasmic_reticulum]. MDZitr, no gene assigned.
- Midazolam [endoplasmic_reticulum] => Midazolam [cytoplasm]. MDZitr (reversible), no gene assigned.
- Midazolam [cytoplasm] => Midazolam [extracellular]. Uptake of midazolam by enterocytes (reversible), no gene assigned.
- Midazolam [extracellular] => Midazolam [cytoplasm]. Uptake of midazolam by enterocytes, no gene assigned.
- ATP [cytoplasm] + H2O [cytoplasm] + Midazolam [cytoplasm] => ADP [cytoplasm] + H+ [cytoplasm] + Midazolam [extracellular] + Orthophosphate [cytoplasm]. Efflux of midazolam by P-gp from the enterocytes into lumen, encoded by Abcb1b.
- Nitropyridine metabolite of nifedipine [cytoplasm] => Nitropyridine metabolite of nifedipine [endoplasmic_reticulum]. NFDNPYitr, no gene assigned.
- Nitropyridine metabolite of nifedipine [endoplasmic_reticulum] => Nitropyridine metabolite of nifedipine [cytoplasm]. NFDNPYitr (reversible), no gene assigned.
- Nitropyridine metabolite of nifedipine [cytoplasm] => Nitropyridine metabolite of nifedipine [extracellular]. Exit of nitropyridine metabolite of nifedipine into portal vein, no gene assigned.
- Nitropyridine metabolite of nifedipine [extracellular] => Nitropyridine metabolite of nifedipine [cytoplasm]. Exit of nitropyridine metabolite of nifedipine into portal vein (reversible), no gene assigned.
- NADP+ + Nifedipine => H+ + NADPH + Nitropyridine metabolite of nifedipine in the cytoplasm. Oxidation of nifepine to nitropyridine metabolite in hepatocytes, no gene assigned.
- Nifedipine [extracellular] => Nifedipine [cytoplasm]. Uptake of nifedipine into enterocytes, no gene assigned.
- Nifedipine [cytoplasm] => Nifedipine [extracellular]. Uptake of nifedipine into enterocytes (reversible), no gene assigned.
- 3'-Phosphoadenylyl Sulfate [endoplasmic_reticulum] => 3'-Phosphoadenylyl Sulfate [cytoplasm]. PAPSitr, no gene assigned.
- 3'-Phosphoadenylyl Sulfate [cytoplasm] => 3'-Phosphoadenylyl Sulfate [endoplasmic_reticulum]. PAPSitr (reversible), no gene assigned.
- 3'-Phosphoadenylyl Sulfate + thiomethyl-conjugate-acetaminophen => H+ + Adenosine 3,5-Bismonophosphate + sulphate-conjugate of thiomethyl-acetaminophen in the cytoplasm. Sulphation of thiomethyl-acetaminophen conjugate in hepatocytes, no gene assigned.
- ATP [cytoplasm] + H2O [cytoplasm] + sulphate-conjugate of thiomethyl-acetaminophen [cytoplasm] => ADP [cytoplasm] + H+ [cytoplasm] + Orthophosphate [cytoplasm] + sulphate-conjugate of thiomethyl-acetaminophen [extracellular]. Efflux of sulphate-thiomethyl-acetaminophen conjugate into hepatic vein, no gene assigned.
- 3'-Phosphoadenylyl Sulfate + thiomethyl-sulphoxide-conjugate-acetaminophen => H+ + Adenosine 3,5-Bismonophosphate + thiomethyl-sulphoxide-acetaminophen-sulphate in the cytoplasm. Sulphation of thiomethyl-sulphoxide-conjugate of acetaminophen in hepatocytes, no gene assigned.
- ATP [cytoplasm] + H2O [cytoplasm] + thiomethyl-sulphoxide-acetaminophen-sulphate [cytoplasm] => ADP [cytoplasm] + H+ [cytoplasm] + Orthophosphate [cytoplasm] + thiomethyl-sulphoxide-acetaminophen-sulphate [extracellular]. Efflux of thiomethyl-sulphoxide-acetaminophen-sulphate into hepatic vein, no gene assigned.
- des-isoproylpropionic-acid-fluvastatin-CoA [peroxisome] => des-isoproylpropionic-acid-fluvastatin-CoA [cytoplasm]. PROFVSCOAitx, no gene assigned.
- des-isoproylpropionic-acid-fluvastatin-CoA [cytoplasm] => des-isoproylpropionic-acid-fluvastatin-CoA [peroxisome]. PROFVSCOAitx (reversible), no gene assigned.
- Tacrolimus [extracellular] => Tacrolimus [cytoplasm]. Uptake of tacrolimus by enterocytes, no gene assigned.
- Tacrolimus [cytoplasm] => Tacrolimus [extracellular]. Uptake of tacrolimus by enterocytes (reversible), no gene assigned.
- Tacrolimus [cytoplasm] => Tacrolimus [endoplasmic_reticulum]. TACRitr, no gene assigned.
- Tacrolimus [endoplasmic_reticulum] => Tacrolimus [cytoplasm]. TACRitr (reversible), no gene assigned.
- ATP [cytoplasm] + H2O [cytoplasm] + Tacrolimus [cytoplasm] => ADP [cytoplasm] + H+ [cytoplasm] + Orthophosphate [cytoplasm] + Tacrolimus [extracellular]. Efflux of tacrolimus into intestinal lumen by P-gp, encoded by Abcb1b.
- H+ + NADPH + Oxygen + thiomethyl-conjugate-acetaminophen => H2O + NADP+ + thiomethyl-sulphoxide-conjugate-acetaminophen in the endoplasmic_reticulum. Formation of thiomethyl-sulphoxide-conjugate of acetaminophen in hepatocytes, no gene assigned.
- thiomethyl-sulphoxide-conjugate-acetaminophen [endoplasmic_reticulum] => thiomethyl-sulphoxide-conjugate-acetaminophen [cytoplasm]. THSACMPitr, no gene assigned.
- thiomethyl-sulphoxide-conjugate-acetaminophen [cytoplasm] => thiomethyl-sulphoxide-conjugate-acetaminophen [endoplasmic_reticulum]. THSACMPitr (reversible), no gene assigned.
- thiomethyl-sulphoxide-conjugate-acetaminophen + Uridine-5'-Diphosphate-Glucuronate => H+ + thiomethyl-sulphoxide-acetaminophen-glucuronide + Uridine Diphosphate in the endoplasmic_reticulum. Glucuronidation of thiomethyl-sulphoxide-conjugate of acetaminophen in hepatocytes, no gene assigned.
- thiomethyl-sulphoxide-acetaminophen-glucuronide [endoplasmic_reticulum] => thiomethyl-sulphoxide-acetaminophen-glucuronide [cytoplasm]. TSACMGLUCitr (reversible), no gene assigned.
- ATP [cytoplasm] + H2O [cytoplasm] + thiomethyl-sulphoxide-acetaminophen-glucuronide [cytoplasm] => ADP [cytoplasm] + H+ [cytoplasm] + Orthophosphate [cytoplasm] + thiomethyl-sulphoxide-acetaminophen-glucuronide [extracellular]. Efflux of thiomethyl-sulphoxide-acetaminophen-glucuronide into hepatic vein, no gene assigned.
- thiomethyl-sulphoxide-acetaminophen-glucuronide [cytoplasm] => thiomethyl-sulphoxide-acetaminophen-glucuronide [endoplasmic_reticulum]. TSACMGLUCitr, no gene assigned.
- thiomethyl-conjugate-acetaminophen [endoplasmic_reticulum] => thiomethyl-conjugate-acetaminophen [cytoplasm]. TMACMPitr, no gene assigned.
- thiomethyl-conjugate-acetaminophen [cytoplasm] => thiomethyl-conjugate-acetaminophen [endoplasmic_reticulum]. TMACMPitr (reversible), no gene assigned.